A KEGG organism pathway
Organism: Methylomonas sp. UP202 (Prokaryotes > Bacteria > other Gammaproteobacteria > Methylomonas)
Genes are placed on KEGG's reference pathway by orthology. The organism may not use every step.
Only part of this genome's gene assignments is listed here.

[Reactions]
* L-Glutamate => L-Glutamyl 5-phosphate. ATP + L-Glutamate <=> ADP + L-Glutamyl 5-phosphate (R00239, EC 2.7.2.11). Catalysed by glutamate 5-kinase: proB (QC632_22150).
* L-Glutamyl 5-phosphate => L-Glutamate 5-semialdehyde. L-Glutamate 5-semialdehyde + Orthophosphate + NADP+ <=> L-Glutamyl 5-phosphate + NADPH + H+ (R03313, EC 1.2.1.41). Catalysed by glutamate-5-semialdehyde dehydrogenase: QC632_05420, QC632_16465.

Name of this pathway: Carbapenem biosynthesis - Methylomonas sp. UP202
KEGG pathway meup00332
Class: Metabolism > Biosynthesis of other secondary metabolites
